One subsystem of Model Exported from COBRA Toolbox (emilpaulitz/PCM), a genome-scale metabolic model of an organism or community that the file does not name: 3 reactions.

reaction | equation | compartment | EC | gene rule | PMID
uracil hydro-lyase (adding D-ribose 5-phosphate;pseudouridine-5'-phosphate-forming) | 2 H+, proton + D-Ribose 5-phosphate + Uracil + 0.447002 prot_standard → H2O, water + Pseudouridine 5'-phosphate | chloroplast | 4.2.1.70 | - | -
uracil hydro-lyase (adding D-ribose 5-phosphate;pseudouridine-5'-phosphate-forming) (reversible) | H2O, water + Pseudouridine 5'-phosphate + 0.447002 prot_standard → 2 H+, proton + D-Ribose 5-phosphate + Uracil | chloroplast | 4.2.1.70 | - | -
ATP:pseudouridine 5'-phosphotransferase | Adenosine 5-triphosphate + H+, proton + Pseudouridine + 0.447002 prot_standard → Adenosine 5-diphosphate + Pseudouridine 5'-phosphate | chloroplast | 2.7.1.83 | - | -

Subsystem: MetaCyc:pseudouridine degradation